gamma-hexachlorocyclohexane degradation in an organism or community that the file does not name
Subsystem of SRR22360836_bin.2 (ParkinsonLab/Chicken_microbiome), a genome-scale metabolic model of an organism or community that the file does not name. It holds 3 reactions and 1 gene.

reaction | equation | compartment | EC | gene rule | PMID
3-oxoadipate:NAD+ oxidoreductase | H+ + NADH + Maleylacetate → NAD + 3-Oxoadipate | cytosol | 1.3.1.32 | k141_1997_1495_209 | -
3-oxoadipate:NADP+ oxidoreductase | H+ + NADPH + Maleylacetate → NADP + 3-Oxoadipate | cytosol | 1.3.1.32 | k141_1997_1495_209 | -
maleylacetate reductase | H+ + NADH + 5-Methylmaleylacetate → NAD + 2-Methyl-3-oxoadipate | cytosol | 1.3.1.32 | k141_1997_1495_209 | -